AGORA2 Enterococcus faecium TX1330: Methionine and cysteine metabolism
Organism: Enterococcus faecium TX1330
16 reactions and 19 genes.

1. S-adenosylhomocysteine nucleosidase reversible (AHCYSNS_r), EC 3.2.2.9
   S-Adenosyl-L-homocysteine + H2O ⇌ Adenine + S-Ribosyl-L-homocysteine  (cytosol)
   Genes: 525279.3.peg.1021

2. S-ribosylhomocysteine cleavage enzyme (RHCCE), EC 4.4.1.21
   S-Ribosyl-L-homocysteine → 4,5-dihydroxy-2,3-pentanedione + L-homocysteine  (cytosol)
   Genes: 525279.3.peg.1131

3. Cystathionine Beta-Synthase (CYSTS), EC 4.2.1.22
   L-homocysteine + L-serine → L-cystathionine + H2O  (cytosol)
   Genes: 525279.3.1129_8.peg or 525279.3.95_5.peg

4. Cystathionine G-Lyase (CYSTGL), EC 4.4.1.1
   L-cystathionine + H2O → 2-Oxobutanoate + L-cysteine + Ammonium  (cytosol)
   Genes: 525279.3.peg.1130

5. Cysteine Desulfhydrase (CYSDS), EC 4.4.1.1
   L-cysteine + H2O → Hydrogen sulfide + Ammonium + Pyruvate  (cytosol)
   Genes: 525279.3.peg.1130

6. cysteine synthase (CYSS), EC 2.5.1.47
   O-Acetyl-L-serine + Hydrogen sulfide → Acetate + L-cysteine + H+  (cytosol)
   Genes: 525279.3.1129_8.peg or 525279.3.95_5.peg

7. cysteine synthase (Thiosulfate) (CYSS3r), EC 2.5.1.47
   O-Acetyl-L-serine + Reduced thioredoxin + thiosulfate(2-) ⇌ Acetate + L-cysteine + H+ + Sulfite + Oxidized thioredoxin  (cytosol)
   Genes: 525279.3.peg.1129 or 525279.3.peg.95

8. O-Acetyl-L-homoserine succinate-lyase (adding cysteine) (METB1), EC 2.5.1.48
   O-Acetyl-L-homoserine + L-cysteine → Acetate + L-cystathionine + H+  (cytosol)
   Genes: 525279.3.1819.peg

9. O-succinylhomoserine lyase reversible (SHSL1r), EC 4.2.99.9
   L-cysteine + O-Succinyl-L-homoserine ⇌ L-cystathionine + H+ + Succinate  (cytosol)
   Genes: 525279.3.peg.1819

10. L-methionine-S-oxide reductase, reversible (METSOXR1r), EC 1.8.4.13, 1.8.4.14
   L-Methionine Sulfoxide + Reduced thioredoxin ⇌ H2O + L-methionine + Oxidized thioredoxin  (cytosol)
   Genes: 525279.3.peg.1082 or 525279.3.peg.1303 or 525279.3.peg.1754 or 525279.3.peg.2202

11. Methionine Adenosyltransferase (METAT), EC 2.5.1.6
   ATP + H2O + L-methionine → S-Adenosyl-L-methionine + phosphate + Diphosphate  (cytosol)
   Genes: 525279.3.peg.2499

12. O-succinylhomoserine lyase (H2S), irreversible (SHSL2), EC 4.2.99.9
   Hydrogen sulfide + O-Succinyl-L-homoserine → H+ + L-homocysteine + Succinate  (cytosol)
   Genes: 525279.3.peg.1819

13. 5 methyltetrahydropteroyltriglutamate homocysteine S methyltransferase (MTHPTGHM), EC 2.1.1.14
   5 Methyltetrahydropteroyltri L glutamate + L-homocysteine → L-methionine + Tetrahydropteroyltri L glutamate  (cytosol)
   Genes: 525279.3.827_20.peg

14. Serine acetyltransferase (EC 2.3.1.30) (SERATi)
   Acetyl-CoA + L-serine → O-Acetyl-L-serine + CoA  (cytosol)
   Genes: 525279.3.1121_3.peg or 525279.3.2147_1.peg

15. O-succinylhomoserine lyase (elimination) (SHSL4)
   H2O + O-Succinyl-L-homoserine → 2-Oxobutanoate + H+ + Ammonium + Succinate  (cytosol)
   Genes: 525279.3.peg.1819

16. L-Serine Ammonia-Lyase Ec:4.3.1.17 (r0060)
   L-serine → Ammonium + Pyruvate  (cytosol)
   Genes: 525279.3.peg.1893 and 525279.3.peg.1894

Genes: 525279.3.peg.1021, 525279.3.peg.1130, 525279.3.1129_8.peg, 525279.3.95_5.peg, 525279.3.peg.1129, 525279.3.peg.95, 525279.3.peg.2499, 525279.3.1819.peg, 525279.3.peg.1082, 525279.3.peg.1303, 525279.3.peg.1754, 525279.3.peg.2202, 525279.3.827_20.peg, 525279.3.peg.1131, 525279.3.1121_3.peg, 525279.3.2147_1.peg, 525279.3.peg.1819, 525279.3.peg.1893, 525279.3.peg.1894